One subsystem of SRR9220267.asm1 (Gibbons-Lab/2021_microbiome_course_data), a genome-scale metabolic model of an organism or community that the file does not name: 11 reactions and 11 genes.
The model file names no subsystems; reactions are grouped by the subsystem or pathway that their identifiers have in BiGG, VMH, KEGG or MetaCyc, so a group may be only a fragment of its pathway.

- 5-Aminopentanoate + 2-Oxoglutarate <-> L-Glutamate + 5-Oxopentanoate in the cytosol. 5-aminopentanoate:2-oxoglutarate aminotransferase (EC 2.6.1.48), encoded by k141_69_5.
- H2O + NAD+ + 5-Oxopentanoate <-> Glutarate + 2 H+ + NADH in the cytosol. Glutarate-semialdehyde:NAD+ oxidoreductase (EC 1.2.1.20), encoded by k141_69_4 or k141_93_16.
- ATP + CoA + Glutarate -> ADP + Glutaryl-CoA mitochondria + Phosphate in the cytosol. Glutaryl-CoA synthetase (EC 6.2.1.6), encoded by k141_246_158.
- S-Glutaryldihydrolipoamide + CoA <-> Dihydrolipoamide + Glutaryl-CoA mitochondria in the cytosol. Glutaryl CoAdihydrolipoamide S succinyltransferase (EC 2.3.1.61), encoded by k141_246_160 or k141_246_161.
- FAD + Glutaryl-CoA mitochondria + H+ -> Crotonoyl-CoA + CO2 + FADH2 in the cytosol. Glutaryl-CoA dehydrogenase (citosol) (EC 1.3.8.6, 1.3.99.7), encoded by k141_240_80.
- 2-Oxoglutarate + Glutarate + O2 -> (S)-2-Hydroxyglutarate + CO2 + Succinate in the cytosol. Glutarate hydroxylase, encoded by k141_69_2.
- L-Lysine <-> D-Lysine in the cytosol. Lysine racemase (EC 5.1.1.5, 5.1.1.9), encoded by k141_86_20.
- FAD + H2O + D-Lysine -> 6-Amino-2-oxohexanoate + FADH2 + Ammonium in the cytosol. D Amino acid dehydrogenase, encoded by k141_22_21.
- 2-Oxoglutarate + D-Lysine <-> 6-Amino-2-oxohexanoate + D-Glutamate in the cytosol. D Lysine2 oxoglutarate aminotransferase, encoded by k141_86_19.
- D-Lysine + Pyruvate <-> 6-Amino-2-oxohexanoate + D-Alanine in the cytosol. D Lysinepyruvate aminotransferase, encoded by k141_86_19.
- 2 Oxoadipate + H+ + Lipoamide -> S-Glutaryldihydrolipoamide + CO2 in the cytosol. 2 Oxoadipatelipoamde 2 oxidoreductase decarboxylating and acceptor succinylating (EC 1.2.4.2), encoded by k141_246_160.

Subsystem: Lysine metabolism